SRR9274592.asm1 (Gibbons-Lab/2021_microbiome_course_data): TCA cycle
Organism: an organism or community that the file does not name
5 reactions and 9 genes.
The model file names no subsystems; reactions are grouped by the subsystem or pathway that their identifiers have in BiGG, VMH, KEGG or MetaCyc, so a group may be only a fragment of its pathway.

1. FRD5, EC 1.3.99.1
   Fumarate + Menaquinol 6 -> Menaquinone 6 + Succinate  (cytosol)

2. 2-oxoglutarate synthase (rev) (OOR3r), EC 1.2.7.3
   2-Oxoglutarate + CoA + Oxidized ferredoxin -> H+ + CO2 + Reduced ferredoxin + Succinyl-CoA  (cytosol)
   Genes: k141_119_136 and k141_119_137

3. Pyruvate carboxylase (PC), EC 6.4.1.1
   ATP + Bicarbonate + Pyruvate -> ADP + H+ + Oxaloacetate + Phosphate  (cytosol)
   Genes: k141_20_77 or k141_37_115 or k141_37_116 or k141_58_33 or (k141_37_115 and k141_58_33)

4. Pyruvate dehydrogenase (dihydrolipoamide dehydrogenase) reversible (PDHcr), EC 1.8.1.4
   Dihydrolipoamide + NAD+ -> H+ + Lipoamide + NADH  (cytosol)
   Genes: k141_43_46 or k141_55_27 or k141_85_27

5. Oxoglutarate dehydrogenase (lipoamide) (AKGDa), EC 1.2.4.2
   2-Oxoglutarate + H+ + Lipoamide <-> CO2 + S Succinyldihydrolipoamide  (cytosol)